One subsystem of P3_A11 (Mvgnu/glyclact), a genome-scale metabolic model of an organism or community that the file does not name: 11 reactions and 7 genes.
The model file names no subsystems; reactions are grouped by the subsystem or pathway that their identifiers have in BiGG, VMH, KEGG or MetaCyc, so a group may be only a fragment of its pathway.

1. L-arginine transport via ABC system, EC 3.6.3.21
   L-Arginine [extracellular space] + ATP [cytosol] + H2O [cytosol] => ADP [cytosol] + L-Arginine [cytosol] + H+ [cytosol] + Phosphate [cytosol]
   Genes: BMIGEFGA_01730 or BMIGEFGA_02088

2. L-asparagine transport via ABC system
   L-Asparagine [extracellular space] + ATP [cytosol] + H2O [cytosol] => ADP [cytosol] + L-Asparagine [cytosol] + H+ [cytosol] + Phosphate [cytosol]
   Genes: BMIGEFGA_02088

3. Glycine transport via ABC system
   ATP [cytosol] + Glycine [extracellular space] + H2O [cytosol] => ADP [cytosol] + Glycine [cytosol] + H+ [cytosol] + Phosphate [cytosol]
   Genes: BMIGEFGA_02088

4. L-lysine transport via ABC system, EC 3.6.3.21
   ATP [cytosol] + H2O [cytosol] + L-Lysine [extracellular space] => ADP [cytosol] + H+ [cytosol] + L-Lysine [cytosol] + Phosphate [cytosol]
   Genes: BMIGEFGA_02088

5. NAabc
   ATP [cytosol] + H2O [cytosol] + Sodium [extracellular space] => ADP [cytosol] + H+ [cytosol] + Sodium [cytosol] + Phosphate [cytosol]
   Genes: BMIGEFGA_01265

6. PHEabc
   ATP [cytosol] + H2O [cytosol] + L-Phenylalanine [extracellular space] => ADP [cytosol] + H+ [cytosol] + L-Phenylalanine [cytosol] + Phosphate [cytosol]
   Genes: BMIGEFGA_02088

7. PPATabc
   ATP [cytosol] + H2O [cytosol] + Phosphonate [extracellular space] => ADP [cytosol] + H+ [cytosol] + Phosphate [cytosol] + Phosphonate [cytosol]
   Genes: BMIGEFGA_04083

8. L-serine transport via ABC system
   ATP [cytosol] + H2O [cytosol] + L-Serine [extracellular space] => ADP [cytosol] + H+ [cytosol] + Phosphate [cytosol] + L-Serine [cytosol]
   Genes: BMIGEFGA_02088

9. L-threonine transport via ABC system
   ATP [cytosol] + H2O [cytosol] + L-Threonine [extracellular space] => ADP [cytosol] + H+ [cytosol] + Phosphate [cytosol] + L-Threonine [cytosol]
   Genes: BMIGEFGA_02088 or (BMIGEFGA_02062 and BMIGEFGA_02064 and BMIGEFGA_02065)

10. TRPabc
   ATP [cytosol] + H2O [cytosol] + L-Tryptophan [extracellular space] => ADP [cytosol] + H+ [cytosol] + Phosphate [cytosol] + L-Tryptophan [cytosol]
   Genes: BMIGEFGA_02088

11. TYRabc
   ATP [cytosol] + H2O [cytosol] + L-Tyrosine [extracellular space] => ADP [cytosol] + H+ [cytosol] + Phosphate [cytosol] + L-Tyrosine [cytosol]
   Genes: BMIGEFGA_02088

Genes: BMIGEFGA_01730, BMIGEFGA_02088, BMIGEFGA_01265, BMIGEFGA_04083, BMIGEFGA_02062, BMIGEFGA_02064, BMIGEFGA_02065

Subsystem: ATP-driven transport